One subsystem of Clostridioides difficile 630_GCF_000009205.2.seed (wupeng1998/PEAR), a genome-scale metabolic model of Clostridioides difficile 630: 6 reactions and 3 genes.
The model file names no subsystems; reactions are grouped by the subsystem or pathway that their identifiers have in BiGG, VMH, KEGG or MetaCyc, so a group may be only a fragment of its pathway.

- Acetyl-CoA + Hexanoyl-CoA ⇌ CoA + 3-Oxooctanoyl-CoA in the cytosol. Hexanoyl-CoA:acetyl-CoA C-acyltransferase (EC 2.3.1.16), encoded by WP_011861765.1.
- Acetyl-CoA + Octanoyl-CoA ⇌ CoA + 3-Oxodecanoyl-CoA in the cytosol. Octanoyl-CoA:acetyl-CoA C-acyltransferase (EC 2.3.1.16), encoded by WP_011861765.1 or WP_011861765.1.
- Acetyl-CoA + Myristoyl-CoA ⇌ CoA + 3-Oxopalmitoyl-CoA in the cytosol. myristoyl-CoA:acetylCoA C-myristoyltransferase (EC 2.3.1.155, 2.3.1.16), encoded by WP_011861765.1.
- Acetyl-CoA + Decanoyl-CoA ⇌ CoA + 3-Oxododecanoyl-CoA in the cytosol. Decanoyl-CoA:acetyl-CoA C-acyltransferase (EC 2.3.1.16), encoded by WP_011861765.1 or WP_011861765.1.
- Acetyl-CoA + Butyryl-CoA ⇌ CoA + 3-Oxohexanoyl-CoA in the cytosol. butanoyl-CoA:acetyl-CoA C-butanoyltransferase (EC 2.3.1.16, 2.3.1.9), encoded by WP_011861765.1 or KNZ77_RS05260 [WP_009888868.1] or WP_011861765.1 or WP_011861636.1.
- Acetyl-CoA + Lauroyl-CoA ⇌ CoA + 3-Oxotetradecanoyl-CoA in the cytosol. Lauroyl-CoA:acetyl-CoA C-acyltransferase (EC 2.3.1.16), encoded by WP_011861765.1 or WP_011861765.1.

Genes: WP_011861765.1, KNZ77_RS05260, WP_011861636.1

Subsystem: Fatty acid elongation